Starch and sucrose metabolism in Mycobacterium abscessus 4S 0726 RA
Subsystem of AGORA2 Mycobacterium abscessus 4S 0726 RA, a genome-scale metabolic model of Mycobacterium abscessus 4S 0726 RA, version 2.01. It holds 6 reactions and 6 genes.
Reactions are grouped by the subsystem they have in other AGORA2 strains.

reaction | equation | compartment | EC | gene rule | PMID
GLCP: glycogen phosphorylase | Glycogen + hydrogenphosphate => D-Glucose 1-phosphate | cytoplasm | - | HJ85_RS15395 or HJ85_RS16780 | -
MALT: Alpha-Glucosidase | Water + Maltose => 2 D-glucose | cytoplasm | 3.2.1.20 | HJ85_RS16285 | -
MLTP4: Maltose phosphorylase | Maltose + hydrogenphosphate <=> beta D-Glucose 1-phosphate + D-glucose | cytoplasm | 2.4.1.8 | HJ85_RS24735 and HJ85_RS24735 | -
TREGLUDR2: alpha,alpha-Trehalose:orthophosphate beta-D-glucosyltransferase | hydrogenphosphate + Trehalose <=> beta D-Glucose 1-phosphate + D-glucose | cytoplasm | 2.4.1.64 | HJ85_RS24735 and HJ85_RS24735 | -
TRE6PS: alpha,alpha-trehalose-phosphate synthase (UDP-forming) | D-Glucose 6-phosphate + UDPglucose => proton + alpha,alpha-Trehalose 6-phosphate + UDP | cytoplasm | 2.4.1.15 | HJ85_RS04350 | -
TRE6PP: trehalose-phosphatase | Water + alpha,alpha-Trehalose 6-phosphate => hydrogenphosphate + Trehalose | cytoplasm | 3.1.3.12 | HJ85_RS20990 | -